Glycine, serine and threonine metabolism in Mycobacterium tuberculosis (strain ATCC 35801 / TMC 107 / Erdman)
Subsystem of Path2Models BMID000000142448, a genome-scale metabolic model of Mycobacterium tuberculosis (strain ATCC 35801 / TMC 107 / Erdman). It holds 24 reactions and 32 genes.
The model assigns no subsystems; reactions are grouped by the KEGG pathway of their KEGG reaction, so a group may be only a fragment of its pathway. Arrows are two-way because the pipeline did not curate directions.

1. L-serine hydro-lyase (adding homocysteine; L-cystathionine-forming), EC 4.2.1.22
   H2O + L-cystathionine dizwitterion <=> homocysteine zwitterion + L-serine  (intracellular)
   Genes: ERDMAN_1202

2. Trimethylaminoacetate:L-homosysteine S-methyltransferase, EC 2.1.1.5
   homocysteine zwitterion + betaine <=> N,N-dimethylglycine zwitterion + L-methionine zwitterion  (intracellular)
   Genes: ERDMAN_1269 or ERDMAN_2340 or ERDMAN_2705

3. O-phospho-L-serine phosphohydrolase, EC 3.1.3.2, 3.1.3.26, 3.1.3.3, 3.1.3.8
   H2O + O-phospho-L-serine <=> L-serine + phosphate  (intracellular)
   Genes: ERDMAN_3329

4. 5,10-Methylenetetrahydrofolate:glycine hydroxymethyltransferase, EC 2.1.2.1
   (6R)-5,10-methylenetetrahydrofolate + H2O + glycine <=> L-serine + (6S)-5,6,7,8-tetrahydrofolate  (intracellular)
   Genes: ERDMAN_0083 or ERDMAN_1225 or ERDMAN_2429

5. L-serine ammonia-lyase, EC 4.2.1.13, 4.3.1.15, 4.3.1.17, 4.3.1.19
   NH4(+) + pyruvate <=> L-serine  (intracellular)
   Genes: ERDMAN_0082 or ERDMAN_1735

6. CDP-diacylglycerol:L-serine 3-phosphatidyltransferase, EC 2.7.8.8
   H(+) + CMP + 3-sn-phosphatidyl-L-serine <=> a CDP-diacylglycerol + L-serine  (intracellular)
   Genes: ERDMAN_0479

7. L-serine hydro-lyase [adding 1-C-(indol-3-yl)glycerol 3-phosphate; L-tryptophan and glyceraldehyde-3-phosphate-forming], EC 4.2.1.20
   H2O + D-glyceraldehyde 3-phosphate + L-tryptophan zwitterion <=> L-serine + (1S,2R)-1-C-(indol-3-yl)glycerol 3-phosphate(2-)  (intracellular)
   Genes: ERDMAN_1772 or ERDMAN_1773

8. L-serine hydro-lyase (adding hydrogen sulfide, L-cysteine-forming), EC 4.2.1.22, 4.4.1.1
   H2O + L-cysteine zwitterion <=> H(+) + L-serine + hydrogen sulfide  (intracellular)
   Genes: ERDMAN_1202

9. L-Serine:glyoxylate aminotransferase, EC 2.6.1.45
   L-serine + glyoxylate <=> glycine + 3-hydroxypyruvate  (intracellular)
   Genes: ERDMAN_0083 or ERDMAN_1225

10. glycine:lipoylprotein oxidoreductase (decarboxylating and acceptor-aminomethylating), EC 1.4.4.2
   CO(2) + S(8)-aminomethyldihydrolipoylprotein <=> glycine + lipoylprotein  (intracellular)
   Genes: ERDMAN_2021

11. dihydrolipoylprotein:NAD+ oxidoreductase, EC 1.8.1.4
   H(+) + NADH(2-) + lipoylprotein <=> dihydrolipoylprotein + NAD(+)  (intracellular)
   Genes: ERDMAN_0507 or ERDMAN_0879 or ERDMAN_3619

12. S-aminomethyldihydrolipoylprotein:(6S)-tetrahydrofolate aminomethyltransferase (ammonia-forming), EC 2.1.2.10
   NH4(+) + dihydrolipoylprotein + (6R)-5,10-methylenetetrahydrofolate <=> (6S)-5,6,7,8-tetrahydrofolate + S(8)-aminomethyldihydrolipoylprotein  (intracellular)
   Genes: ERDMAN_2429 or ERDMAN_0083 or ERDMAN_1225

13. 3-Phospho-D-glycerate:NAD+ 2-oxidoreductase, EC 1.1.1.95
   H(+) + NADH(2-) + 3-phospho-hydroxypyruvate <=> 3-phospho-D-glycerate + NAD(+)  (intracellular)
   Genes: ERDMAN_0801 or ERDMAN_3283

14. 2-Phospho-D-glycerate 2,3-phosphomutase, EC 5.4.2.1, 5.4.2.4
   3-phospho-D-glycerate <=> 2-phospho-D-glycerate  (intracellular)
   Genes: ERDMAN_0535 or ERDMAN_2449 or ERDMAN_2662 or ERDMAN_3527 or ERDMAN_4204

15. ATP:(R)-glycerate 3-phosphotransferase, EC 2.7.1.31
   H(+) + 3-phospho-D-glycerate + ADP <=> D-glycerate + ATP  (intracellular)
   Genes: ERDMAN_2423

16. L-Homoserine:NAD+ oxidoreductase, EC 1.1.1.3
   H(+) + NADH(2-) + L-aspartate 4-semialdehyde <=> L-homoserine zwitterion + NAD(+)  (intracellular)
   Genes: ERDMAN_1446

17. ATP:L-homoserine O-phosphotransferase, EC 2.7.1.39
   H(+) + O-phosphonato-L-homoserine(2-) + ADP <=> ATP + L-homoserine zwitterion  (intracellular)
   Genes: ERDMAN_1449

18. L-homoserine:NADP+ oxidoreductase, EC 1.1.1.3
   H(+) + L-aspartate 4-semialdehyde + NADPH <=> L-homoserine zwitterion + NADP(+)  (intracellular)
   Genes: ERDMAN_1446

19. L-Aspartate-4-semialdehyde:NADP+ oxidoreductase (phosphorylating), EC 1.2.1.11
   H(+) + 4-phosphonato-L-aspartic acid(2-) + NADPH <=> L-aspartate 4-semialdehyde + NADP(+) + phosphate  (intracellular)
   Genes: ERDMAN_4062

20. ATP:L-aspartate 4-phosphotransferase, EC 2.7.2.4
   ATP + L-aspartate(1-) <=> 4-phosphonato-L-aspartic acid(2-) + ADP  (intracellular)
   Genes: ERDMAN_4063

21. 3-Phosphoserine:2-oxoglutarate aminotransferase, EC 2.6.1.52
   2-oxoglutarate + O-phospho-L-serine <=> 3-phospho-hydroxypyruvate + L-glutamate  (intracellular)
   Genes: ERDMAN_0977

22. L-threonine ammonia-lyase (2-oxobutanoate-forming), EC 4.3.1.19
   NH4(+) + 2-oxobutanoate <=> L-threonine zwitterion  (intracellular)
   Genes: ERDMAN_1735

23. O-phospho-L-homoserine phosphate-lyase (adding water;L-threonine-forming), EC 4.2.3.1, 4.2.99.2
   O-phosphonato-L-homoserine(2-) + H2O <=> L-threonine zwitterion + phosphate  (intracellular)
   Genes: ERDMAN_1447

24. aminoacetone:oxygen oxidoreductase(deaminating), EC 1.4.3.21, 1.4.3.4
   NH4(+) + hydrogen peroxide + methylglyoxal <=> ammonioacetone + H2O + dioxygen  (intracellular)
   Genes: ERDMAN_3471